Cardiolipin Biosynthesis CL(i-13:0/i-22:0/a-25:0/a-15:0) (SMP0060272, PW061222)

Organism: Homo sapiens
Category: Disease

Description:
Cardiolipin (CL) is an important component of the inner mitochondrial membrane where it constitutes about 20% of the total lipid composition. It is essential for the optimal function of numerous enzymes that are involved in mitochondrial energy metabolism. (Wikipedia) Cardiolipin biosynthesis occurs mainly in the mitochondria, but there also exists an alternative synthesis route for CDP-diacylglycerol that takes place in the endoplasmic reticulum. This second route may supplement this pathway. All membrane-localized enzymes are coloured dark green in the image. First, dihydroxyacetone phosphate (or glycerone phosphate) from glycolysis is used by the cytosolic enzyme glycerol-3-phosphate dehydrogenase [NAD(+)] to synthesize sn-glycerol 3-phosphate. Second, the mitochondrial outer membrane enzyme glycerol-3-phosphate acyltransferase esterifies an acyl-group to the sn-1 position of sn-glycerol 3-phosphate to form 1-acyl-sn-glycerol 3-phosphate (lysophosphatidic acid or LPA). Third, the enzyme 1-acyl-sn-glycerol-3-phosphate acyltransferase converts LPA into phosphatidic acid (PA or 1,2-diacyl-sn-glycerol 3-phosphate) by esterifying an acyl-group to the sn-2 position of the glycerol backbone. PA is then transferred to the inner mitochondrial membrane to continue cardiolipin synthesis. Fourth, magnesium-dependent phosphatidate cytidylyltransferase catalyzes the conversion of PA into CDP-diacylglycerol. Fifth, CDP-diacylglycerol--glycerol-3-phosphate 3-phosphatidyltransferase synthesizes phosphatidylglycerophosphate (PGP). Sixth, phosphatidylglycerophosphatase and protein-tyrosine phosphatase dephosphorylates PGP to form phosphatidylglycerol (PG). Last, cardiolipin synthase catalyzes the synthesis of cardiolipin by transferring a phosphatidyl group from a second CDP-diacylglycerol to PG. It requires a divalent metal cation cofactor. Newly synthesized cardiolipins undergo remodeling, a process carried out by the enzyme tafazzin. A mutated tafazzin gene disrupts this post-synthetic remodeling and causes Barth syndrome (BTHS), an X-linked human disease (PMID: 16973164). BTHS patients seem to lack acyl specificity and consequently, many potential cardiolipin species can exist (PMID: 16226238).

Steps:
1. NADH + Dihydroxyacetone phosphate + Hydrogen Ion => NAD + Glycerol 3-phosphate; catalyst: Glycerol-3-phosphate dehydrogenase [NAD(+)], cytoplasmic (GPD1)
2. Isotridecanoyl-CoA + Glycerol 3-phosphate => Coenzyme A + LPA(i-13:0/0:0); catalyst: Glycerol-3-phosphate acyltransferase 1, mitochondrial (GPAM)
3. LPA(i-13:0/0:0) + Isodocosanoyl-CoA => Coenzyme A + PA(i-13:0/i-22:0); catalyst: 1-acyl-sn-glycerol-3-phosphate acyltransferase epsilon (AGPAT5)
4. Cytidine triphosphate + PA(i-13:0/i-22:0) => CDP-DG(i-13:0/i-22:0) + Pyrophosphate; catalyst: Phosphatidate cytidylyltransferase 2 (CDS2); EC 2.7.7.41
5. CDP-DG(i-13:0/i-22:0) + Glycerol 3-phosphate => Cytidine monophosphate + PGP(i-13:0/i-22:0); catalyst: CDP-diacylglycerol--glycerol-3-phosphate 3-phosphatidyltransferase, mitochondrial (PGS1); EC 2.7.8.5
6. Water + PGP(i-13:0/i-22:0) => PG(i-13:0/i-22:0) + Phosphate; catalyst: Phosphatidylglycerophosphatase and protein-tyrosine phosphatase 1 (PTPMT1)
7. PG(i-13:0/i-22:0) + CDP-DG(a-25:0/a-15:0) => Cytidine monophosphate + CL(i-13:0/i-22:0/a-25:0/a-15:0); catalyst: Cardiolipin synthase (CRLS1)

Linked pathways:
Glycolysis via Dihydroxyacetone phosphate

Proteins:
Phosphatidate cytidylyltransferase 2 (CDS2, O95674); Cardiolipin synthase (CRLS1, Q9UJA2); CDP-diacylglycerol--glycerol-3-phosphate 3-phosphatidyltransferase, mitochondrial (PGS1, Q32NB8); Glycerol-3-phosphate acyltransferase 1, mitochondrial (GPAM, Q9HCL2); Glycerol-3-phosphate dehydrogenase [NAD(+)], cytoplasmic (GPD1, P21695); Phosphatidylglycerophosphatase and protein-tyrosine phosphatase 1 (PTPMT1, Q8WUK0); 1-acyl-sn-glycerol-3-phosphate acyltransferase epsilon (AGPAT5, Q9NUQ2)

Metabolites:
CDP-DG(a-25:0/a-15:0); CDP-DG(i-13:0/i-22:0); CL(i-13:0/i-22:0/a-25:0/a-15:0); Coenzyme A; Cytidine monophosphate; Cytidine triphosphate; Dihydroxyacetone phosphate; Glycerol 3-phosphate; Hydrogen Ion; Isodocosanoyl-CoA; Isotridecanoyl-CoA; LPA(i-13:0/0:0); NAD; NADH; PA(i-13:0/i-22:0); PG(i-13:0/i-22:0); PGP(i-13:0/i-22:0); Phosphate; Pyrophosphate; Water

References:
PMID 16678169, PMID 21173190, PMID 22409430, PMID 18238778, PMID 16460752, PMID 24549054, PMID 7772607, PMID 14702039, PMID 17974005